SuL2_transposed_filled_constrained (YahyaFarooqi/AntiGEM): Membrane bioenergetics
Organism: Bacillus subtilis subsp. subtilis str. 168
3 reactions and 10 genes.
The model file names no subsystems; reactions are grouped by the subsystem or pathway that their identifiers have in BiGG, VMH, KEGG or MetaCyc, so a group may be only a fragment of its pathway.

1. Cytochrome c reductase  menaquinol 7 3 protons
   2 Ferricytochrome c C42H50FeN8O6S2 [cytosol] + H+ [cytosol] + Menaquinol 7 [cytosol] => 2 Ferrocytochrome c C42H50FeN8O6S2 [cytosol] + 3 H+ [extracellular space] + Menaquinone 7 [cytosol]
   Genes: qcrA and qcrB and qcrC
   MetaNetX MNXR138193

2. Cytochrome c oxidase  He   2, EC 1.9.3.1
   2 Ferrocytochrome c C42H50FeN8O6S2 [cytosol] + 6 H+ [cytosol] + 0.5 O2 [cytosol] => 2 Ferricytochrome c C42H50FeN8O6S2 [cytosol] + H2O [cytosol] + 4 H+ [extracellular space]
   Genes: ctaC and ctaD and ctaE and ctaF
   MetaNetX MNXR138190

3. NADH dehydrogenase  Menaquinone 7  no proton
   H+ + Menaquinone 7 + NADH => Menaquinol 7 + NAD+  (cytosol)
   Genes: yutJ or ndh or yumB
   Rhea 35562, 35559; MetaNetX MNXR101871